A KEGG organism pathway
Organism: Prochlorococcus marinus NATL2A (Prokaryotes > Bacteria > Cyanobacteriota > Prochlorococcus)
The steps and any description are KEGG's general ones. This genome's genes are matched to them by orthology.

Reaction sequence 1:
(1) D-Glucose 1-phosphate => dTDP-glucose. dTTP + D-Glucose 1-phosphate <=> Diphosphate + dTDP-glucose (R02328, EC 2.7.7.24). Catalysed by glucose-1-phosphate thymidylyltransferase: PMN2A_1237.
(2) dTDP-glucose => dTDP-4-oxo-6-deoxy-D-glucose. dTDP-glucose <=> dTDP-4-oxo-6-deoxy-D-glucose + H2O (R06513, EC 4.2.1.46). Catalysed by dTDP-glucose 4,6-dehydratase: PMN2A_1236.
(3) dTDP-4-oxo-6-deoxy-D-glucose <=> dTDP-4-dehydro-beta-L-rhamnose (R06514, EC 5.1.3.13). Catalysed by dTDP-4-dehydrorhamnose 3,5-epimerase: PMN2A_1240.
(4) dTDP-4-dehydro-beta-L-rhamnose => dTDP-L-rhamnose. dTDP-L-rhamnose + NADP+ <=> dTDP-4-dehydro-beta-L-rhamnose + NADPH + H+ (R02777, EC 1.1.1.133). Catalysed by dTDP-4-dehydrorhamnose reductase: PMN2A_1234, PMN2A_1239.

Reaction sequence 2 (genes listed for only part of it):
(1) alpha-D-Glucose => alpha-D-Glucose 6-phosphate. ATP + alpha-D-Glucose <=> ADP + alpha-D-Glucose 6-phosphate (R01786, EC 2.7.1.2). Catalysed by glucokinase: PMN2A_0032.
(2) alpha-D-Glucose 6-phosphate => D-Glucose 1-phosphate. D-Glucose 1-phosphate <=> alpha-D-Glucose 6-phosphate (R00959, EC 5.4.2.2). Catalysed by phosphoglucomutase: PMN2A_1440.
(3) D-Glucose 1-phosphate => UDP-glucose. Reaction R00289. No gene is listed for this step.

Reaction sequence 3:
(1) UDP-glucose => UDP-glucuronate. UDP-glucose + H2O + 2 NAD+ <=> UDP-glucuronate + 2 NADH + 2 H+ (R00286, EC 1.1.1.22). Catalysed by UDPglucose 6-dehydrogenase: PMN2A_0062.
(2) UDP-glucuronate <=> UDP-D-galacturonate (R01385, EC 5.1.3.6). Catalysed by UDP-glucuronate 4-epimerase: PMN2A_1681.

Reaction sequence 4 (genes listed for only part of it):
(1) D-Fructose 6-phosphate => D-Glucosamine 6-phosphate. L-Glutamine + D-Fructose 6-phosphate <=> L-Glutamate + D-Glucosamine 6-phosphate (R00768, EC 2.6.1.16). Catalysed by glutamine---fructose-6-phosphate transaminase (isomerizing): PMN2A_1183.
(2) D-Glucosamine 6-phosphate => alpha-D-Glucosamine 1-phosphate. Reaction R02060. No gene is listed for this step.
(3) alpha-D-Glucosamine 1-phosphate => N-Acetyl-alpha-D-glucosamine 1-phosphate. Acetyl-CoA + alpha-D-Glucosamine 1-phosphate <=> CoA + N-Acetyl-alpha-D-glucosamine 1-phosphate (R05332, EC 2.3.1.157). Catalysed by bifunctional UDP-N-acetylglucosamine pyrophosphorylase / glucosamine-1-phosphate N-acetyltransferase: PMN2A_0047.
(4) N-Acetyl-alpha-D-glucosamine 1-phosphate => UDP-N-acetyl-alpha-D-glucosamine. UTP + N-Acetyl-alpha-D-glucosamine 1-phosphate <=> Diphosphate + UDP-N-acetyl-alpha-D-glucosamine (R00416, EC 2.7.7.23). Catalysed by bifunctional UDP-N-acetylglucosamine pyrophosphorylase / glucosamine-1-phosphate N-acetyltransferase: PMN2A_0047.
(5) UDP-N-acetyl-alpha-D-glucosamine => UDP-N-acetyl-3-(1-carboxyvinyl)-D-glucosamine. Phosphoenolpyruvate + UDP-N-acetyl-alpha-D-glucosamine <=> UDP-N-acetyl-3-(1-carboxyvinyl)-D-glucosamine + Orthophosphate (R00660, EC 2.5.1.7). Catalysed by UDP-N-acetylglucosamine 1-carboxyvinyltransferase: PMN2A_0866.
(6) UDP-N-acetyl-3-(1-carboxyvinyl)-D-glucosamine => UDP-N-acetylmuramate. UDP-N-acetylmuramate + NAD+ <=> UDP-N-acetyl-3-(1-carboxyvinyl)-D-glucosamine + NADH + H+ (R03191, EC 1.3.1.98). Catalysed by UDP-N-acetylmuramate dehydrogenase: PMN2A_1348. Alternatively: UDP-N-acetylmuramate + NADP+ <=> UDP-N-acetyl-3-(1-carboxyvinyl)-D-glucosamine + NADPH + H+ (R03192, EC 1.3.1.98). Catalysed by UDP-N-acetylmuramate dehydrogenase: PMN2A_1348.

Further reactions:
  UDP-N-acetyl-alpha-D-glucosamine => UDP-2-acetamido-2,6-dideoxy-beta-L-arabino-hexos-4-ulose. UDP-N-acetyl-alpha-D-glucosamine <=> UDP-2-acetamido-2,6-dideoxy-beta-L-arabino-hexos-4-ulose + H2O (R09697, EC 4.2.1.115). Catalysed by UDP-N-acetylglucosamine 4,6-dehydratase: PMN2A_1235.
  D-Mannose 1-phosphate => GDP-mannose. GTP + D-Mannose 1-phosphate <=> Diphosphate + GDP-mannose (R00885, EC 2.7.7.13). Catalysed by mannose-1-phosphate guanylyltransferase: PMN2A_1518.
  GDP-mannose => GDP-4-dehydro-6-deoxy-D-mannose. GDP-mannose <=> GDP-4-dehydro-6-deoxy-D-mannose + H2O (R00888, EC 4.2.1.47). Catalysed by GDPmannose 4,6-dehydratase: PMN2A_1221, PMN2A_1228.
  1,6-Anhydro-N-acetyl-beta-muramate => N-Acetylmuramic acid 6-phosphate. ATP + 1,6-Anhydro-N-acetyl-beta-muramate + H2O <=> ADP + N-Acetylmuramic acid 6-phosphate (R12755, EC 2.7.1.170). Catalysed by anhydro-N-acetylmuramic acid kinase: PMN2A_1450.
  UDP-glucuronate => UDP-D-xylose. UDP-glucuronate <=> UDP-D-xylose + CO2 (R01384, EC 4.1.1.35). Catalysed by UDP-glucuronate decarboxylase: PMN2A_1680.
  UDP-glucose <=> UDP-alpha-D-galactose (R00291, EC 5.1.3.2). Catalysed by UDP-glucose 4-epimerase: PMN2A_0221.
  D-Glucose 1-phosphate => ADP-glucose. ATP + D-Glucose 1-phosphate <=> Diphosphate + ADP-glucose (R00948, EC 2.7.7.27). Catalysed by glucose-1-phosphate adenylyltransferase: PMN2A_0175.
  alpha-D-Glucose 6-phosphate <=> D-Fructose 6-phosphate (R13199, EC 5.3.1.9). Catalysed by glucose-6-phosphate isomerase: PMN2A_0320.
  UDP-glucose => UDP-6-sulfoquinovose. UDP-glucose + Sulfite <=> UDP-6-sulfoquinovose + H2O (R05775, EC 3.13.1.1). Catalysed by UDP-sulfoquinovose synthase: PMN2A_1264.
  D-Fructose => D-Fructose 6-phosphate. ATP + D-Fructose <=> ADP + D-Fructose 6-phosphate (R00760, EC 2.7.1.4). Catalysed by fructokinase: PMN2A_1204.

The pathway described above: Biosynthesis of nucleotide sugars - Prochlorococcus marinus NATL2A
KEGG pathway pmn01250
Class: Pathway map

Modules complete in this genome:
  UDP-Glc biosynthesis, Glc => UDP-Glc (M00549)
  dTDP-L-Rha biosynthesis, Glc-1P => dTDP-L-Rha (M00793)
  UDP-GlcA/GalA biosynthesis, UDP-Glc => UDP-GlcA => UDP-GalA (M00999)
